Pathway: alpha-Linolenic acid metabolism - Shewanella putrefaciens 200
KEGG pathway shp00592
Organism: Shewanella putrefaciens 200 (Prokaryotes > Bacteria > other Gammaproteobacteria > Shewanella)
Projected from a reference pathway through KEGG orthologs, so not all of it need apply to this organism.
Class: Metabolism > Lipid metabolism

Reactions:
* 3-Oxo-OPC8-CoA => OPC6-CoA. OPC6-CoA + Acetyl-CoA <=> CoA + 3-Oxo-OPC8-CoA (R07891, EC 2.3.1.16). Catalysed by acetyl-CoA acyltransferase: Sput200_2484, Sput200_0012.
* 3-Oxo-OPC6-CoA => OPC4-CoA. OPC4-CoA + Acetyl-CoA <=> CoA + 3-Oxo-OPC6-CoA (R07895, EC 2.3.1.16). Catalysed by acetyl-CoA acyltransferase: Sput200_2484, Sput200_0012.
* 3-Oxo-OPC4-CoA => (+)-7-Isojasmonic acid CoA. (+)-7-Isojasmonic acid CoA + Acetyl-CoA <=> CoA + 3-Oxo-OPC4-CoA (R07899, EC 2.3.1.16). Catalysed by acetyl-CoA acyltransferase: Sput200_2484, Sput200_0012.
* Phosphatidylcholine => (9Z,12Z,15Z)-Octadecatrienoic acid. Phosphatidylcholine + H2O <=> 1-Acyl-sn-glycero-3-phosphocholine + (9Z,12Z,15Z)-Octadecatrienoic acid (R07859, EC 3.1.1.4). Catalysed by phospholipase A1/A2: Sput200_3154.
* Phosphatidylcholine => (9Z,12Z,15Z)-Octadecatrienoic acid. Phosphatidylcholine + H2O <=> 2-Acyl-sn-glycero-3-phosphocholine + (9Z,12Z,15Z)-Octadecatrienoic acid (R07860, EC 3.1.1.32). Catalysed by phospholipase A1/A2: Sput200_3154.

Compounds on the reference map, across all species:
Phosphatidylcholine; (9S,13S,15Z)-12-Oxophyto-10,15-dienoate; (9Z,15Z)-(13S)-12,13-Epoxyoctadeca-9,11,15-trienoic acid; (9S,13S,15Z)-12-Oxo-10,11-dihydrophyto-15-enoate; 13(S)-HPOT; (9Z,12Z,15Z)-Octadecatrienoic acid; (-)-Jasmonic acid; 3-Hexenol; Methyl jasmonate; Stearidonic acid; Traumatic acid; Traumatin; 3-Hexenal; 12-Oxo-9(Z)-dodecenoic acid; 13(S)-HOT; (+)-7-Isojasmonic acid; (+)-7-Isomethyljasmonate; Etherolenic acid; Colnelenic acid; 9(S)-HPOT; 9-Oxononanoic acid; 3,6-Nonadienal; 9,10-EOT; 10-OPDA; 9(S)-HOT; OPC8-CoA; trans-2-Enoyl-OPC8-CoA; 3-Oxo-OPC8-CoA; OPC6-CoA; trans-2-Enoyl-OPC6-CoA; 3-Oxo-OPC6-CoA; OPC4-CoA; trans-2-Enoyl-OPC4-CoA; 3-Oxo-OPC4-CoA; (+)-7-Isojasmonic acid CoA; 2(R)-HPOT; 2(R)-HOT; Heptadecatrienal; Norlinolenic acid; Volicitin; 17-Hydroxylinolenic acid; (3Z)-Hex-3-en-1-yl acetate; 9-Hydroxy-12-oxo-10(E),15(Z)-octadecadienoic acid; 9-Hydroxy-12-oxo-15(Z)-octadecenoic acid
